One subsystem of Model Exported from COBRA Toolbox (emilpaulitz/PCM), a genome-scale metabolic model of an organism or community that the file does not name: 4 reactions and 4 genes.

1. CBP synthase, EC 6.3.5.5
   H2O, water + 2 Adenosine 5-triphosphate + Glutamine + Bicarbonate + 3.20594 prot_G00238 + 1.25706 prot_G00826 => 2 Adenosine 5-diphosphate + Orthophosphate + Glutamate + 2 H+, proton + Carbamoyl phosphate  (chloroplast)
   Genes: ATCol_0_1G36130 and ATCol_0_3G35660
   Rhea 18633, 18634; KEGG R00575; MetaNetX MNXR96485

2. Gln synthetase, EC 6.3.1.2
   Adenosine 5-triphosphate + Glutamate + Ammonia + 1.55063 prot_G01209 => Adenosine 5-diphosphate + Orthophosphate + Glutamine + H+, proton  (chloroplast)
   Genes: ATCol_0_5G34880
   Rhea 16169, 16170; KEGG R00253; MetaNetX MNXR100024

3. Carbamoyl-phosphate:L-ornithine carbamoyltransferase, EC 2.1.3.3
   L-Ornithine + Carbamoyl phosphate + 0.0126741 prot_G00041 => Orthophosphate + L-Citrulline  (chloroplast)
   Genes: ATCol_0_1G66160
   Rhea 19513, 19514; KEGG R01398; MetaNetX MNXR102137

4. Carbamoyl-phosphate:L-ornithine carbamoyltransferase (reversible), EC 2.1.3.3
   Orthophosphate + L-Citrulline + 0.105617 prot_G00041 => L-Ornithine + Carbamoyl phosphate  (chloroplast)
   Genes: ATCol_0_1G66160
   Rhea 19513, 19514; KEGG R01398; MetaNetX MNXR102137

Subsystem: MetaCyc:ornithine-citrulline shuttle